Transport reactions in Homo sapiens (part 13 of 20)
Subsystem of blankName (saracardoso/Metabolic_Models), a genome-scale metabolic model of Homo sapiens. It holds 4034 reactions and 586 genes.

- PPi [cytosol] → PPi [endoplasmic reticulum]. MAR05347, no gene assigned. PMID 3031070, 6253473. Closed in the default model.
- CDP-choline [cytosol] → CDP-choline [endoplasmic reticulum]. MAR05354, no gene assigned. Closed in the default model.
- glucose-6-phosphate [cytosol] + Pi [endoplasmic reticulum] → glucose-6-phosphate [endoplasmic reticulum] + Pi [cytosol]. MAR06386, encoded by SLC37A4. PMID 12811562.
- Na+ [cytosol] + Pi [cytosol] → Na+ [endoplasmic reticulum] + Pi [endoplasmic reticulum]. MAR06387, no gene assigned. PMID 17466261. Closed in the default model.
- Pi [endoplasmic reticulum] + PPi [cytosol] → Pi [cytosol] + PPi [endoplasmic reticulum]. MAR06388, no gene assigned. PMID 8691743. Closed in the default model.
- alpha-tocotrienol [cytosol] → alpha-tocotrienol [endoplasmic reticulum]. MAR06425, no gene assigned. Closed in the default model.
- 13-carboxy-alpha-tocotrienol [endoplasmic reticulum] → 13-carboxy-alpha-tocotrienol [cytosol]. MAR06430, no gene assigned. Closed in the default model.
- 13-carboxy-alpha-tocotrienol [cytosol] → 13-carboxy-alpha-tocotrienol [mitochondria]. MAR06431, no gene assigned.
- 13-carboxy-gamma-tocotrienol [endoplasmic reticulum] → 13-carboxy-gamma-tocotrienol [cytosol]. MAR06445, no gene assigned. Closed in the default model.
- 13-carboxy-gamma-tocotrienol [cytosol] → 13-carboxy-gamma-tocotrienol [mitochondria]. MAR06446, no gene assigned.
- gamma-tocopherol [cytosol] → gamma-tocopherol [endoplasmic reticulum]. MAR06463, no gene assigned. Closed in the default model.
- 13-carboxy-gamma-tocopherol [cytosol] → 13-carboxy-gamma-tocopherol [endoplasmic reticulum]. MAR06468, no gene assigned. Closed in the default model.
- alpha-tocopherol [cytosol] → alpha-tocopherol [endoplasmic reticulum]. MAR06475, no gene assigned. Closed in the default model.
- 13-carboxy-alpha-tocopherol [endoplasmic reticulum] → 13-carboxy-alpha-tocopherol [cytosol]. MAR06480, no gene assigned. Closed in the default model.
- 13-carboxy-alpha-tocopherol [cytosol] → 13-carboxy-alpha-tocopherol [mitochondria]. MAR06481, no gene assigned.
- dolichyl-phosphate [endoplasmic reticulum] → dolichyl-phosphate [cytosol]. MAR07257, no gene assigned.
- dolichol [cytosol] → dolichol [endoplasmic reticulum]. MAR07262, no gene assigned. Closed in the default model.
- dolichyl-phosphate-D-mannose [cytosol] → dolichyl-phosphate-D-mannose [endoplasmic reticulum]. MAR07272, no gene assigned.
- G00006 [cytosol] → G00006 [endoplasmic reticulum]. MAR07273, no gene assigned.
- SAM [cytosol] → SAM [endoplasmic reticulum]. MAR07766, no gene assigned. Closed in the default model.
- SAH [cytosol] → SAH [endoplasmic reticulum]. MAR07768, no gene assigned. Closed in the default model.
- NAD+ [endoplasmic reticulum] → NAD+ [cytosol]. MAR07772, no gene assigned.
- NADH [cytosol] → NADH [endoplasmic reticulum]. MAR07776, no gene assigned.
- NADP+ [endoplasmic reticulum] → NADP+ [cytosol]. MAR07778, no gene assigned. Closed in the default model.
- NADPH [cytosol] → NADPH [endoplasmic reticulum]. MAR07780, no gene assigned.
- FADH2 [cytosol] → FADH2 [endoplasmic reticulum]. MAR07789, no gene assigned.
- FAD [endoplasmic reticulum] → FAD [cytosol]. MAR07791, no gene assigned.
- 11-deoxycortisol [cytosol] ⇌ 11-deoxycortisol [endoplasmic reticulum]. MAR07929, no gene assigned.
- 11-deoxycorticosterone [cytosol] ⇌ 11-deoxycorticosterone [endoplasmic reticulum]. MAR07933, no gene assigned.
- pregnenolone sulfate [cytosol] → pregnenolone sulfate [endoplasmic reticulum]. MAR07947, no gene assigned. Closed in the default model.
- dehydroepiandrosterone [cytosol] ⇌ dehydroepiandrosterone [endoplasmic reticulum]. MAR07953, no gene assigned.
- testosterone [cytosol] ⇌ testosterone [endoplasmic reticulum]. MAR07956, no gene assigned.
- 6beta-hydroxytestosterone [cytosol] → 6beta-hydroxytestosterone [endoplasmic reticulum]. MAR07960, no gene assigned. Closed in the default model.
- estrone-glucuronide [cytosol] ⇌ estrone-glucuronide [endoplasmic reticulum]. MAR07963, no gene assigned.
- androsterone-glucuronide [cytosol] ⇌ androsterone-glucuronide [endoplasmic reticulum]. MAR07966, no gene assigned.
- estradiol-17beta [cytosol] ⇌ estradiol-17beta [endoplasmic reticulum]. MAR07969, no gene assigned.
- etiocholan-3alpha-ol-17-one 3-glucuronide [cytosol] ⇌ etiocholan-3alpha-ol-17-one 3-glucuronide [endoplasmic reticulum]. MAR07981, no gene assigned.
- estriol [cytosol] ⇌ estriol [endoplasmic reticulum]. MAR07983, no gene assigned.
- 16-glucuronide-estriol [cytosol] ⇌ 16-glucuronide-estriol [endoplasmic reticulum]. MAR07985, no gene assigned.
- 5-alpha-dihydrotestosterone [cytosol] → 5-alpha-dihydrotestosterone [endoplasmic reticulum]. MAR07988, no gene assigned. Closed in the default model.
- 5alpha-dihydrotestosterone-glucuronide [cytosol] ⇌ 5alpha-dihydrotestosterone-glucuronide [endoplasmic reticulum]. MAR07989, no gene assigned.
- N6,N6,N6-trimethyl-L-lysine [endoplasmic reticulum] → N6,N6,N6-trimethyl-L-lysine [cytosol]. MAR08030, no gene assigned.
- N6,N6,N6-trimethyl-L-lysine [cytosol] ⇌ N6,N6,N6-trimethyl-L-lysine [extracellular]. Transport of N6, N6, N6-Trimethyl-L-Lysine, Diffusion, no gene assigned.
- ebastine [cytosol] → ebastine [endoplasmic reticulum]. MAR08058, no gene assigned. Closed in the default model.
- hydroxylated-ebastine [cytosol] → hydroxylated-ebastine [endoplasmic reticulum]. MAR08060, no gene assigned. Closed in the default model.
- sphingosine-1-phosphate [cytosol] ⇌ sphingosine-1-phosphate [endoplasmic reticulum]. MAR08234, no gene assigned.
- sphingosine [cytosol] ⇌ sphingosine [endoplasmic reticulum]. MAR08236, no gene assigned.
- sphinganine-1-phosphate [cytosol] ⇌ sphinganine-1-phosphate [endoplasmic reticulum]. MAR08239, no gene assigned.
- L-gulono-1,4-lactone [cytosol] → L-gulono-1,4-lactone [endoplasmic reticulum]. MAR08347, no gene assigned. Closed in the default model.
- D-glucurono-6,3-lactone [cytosol] ⇌ D-glucurono-6,3-lactone [endoplasmic reticulum]. MAR08350, no gene assigned.
- L-gulonate [endoplasmic reticulum] → L-gulonate [cytosol]. MAR08351, no gene assigned.
- acetaldehyde [cytosol] ⇌ acetaldehyde [endoplasmic reticulum]. MAR08358, no gene assigned.
- glucosaminyl-acylphosphatidylinositol [cytosol] → glucosaminyl-acylphosphatidylinositol [endoplasmic reticulum]. MAR08382, no gene assigned.
- androsterone [cytosol] → androsterone [endoplasmic reticulum]. MAR08594, no gene assigned. Closed in the default model.
- retinoyl-glucuronide [endoplasmic reticulum] → retinoyl-glucuronide [cytosol]. MAR08715, no gene assigned.
- retinoyl-glucuronide [cytosol] → retinoyl-glucuronide [extracellular]. MAR08714, no gene assigned.
- 13-cis-retinoate [cytosol] → 13-cis-retinoate [endoplasmic reticulum]. MAR08716, no gene assigned.
- 13-cis-retinoyl-glucuronide [endoplasmic reticulum] → 13-cis-retinoyl-glucuronide [cytosol]. MAR08719, no gene assigned. Closed in the default model.
- 13-cis-retinoyl-glucuronide [cytosol] → 13-cis-retinoyl-glucuronide [extracellular]. MAR08718, no gene assigned.
- testosterone glucuronide [cytosol] ⇌ testosterone glucuronide [endoplasmic reticulum]. MAR08851, no gene assigned.
- thromboxane A2 [cytosol] → thromboxane A2 [endoplasmic reticulum]. MAR08855, no gene assigned. Closed in the default model.
- 4-hydroxy-17beta-estradiol [cytosol] → 4-hydroxy-17beta-estradiol [endoplasmic reticulum]. MAR08906, no gene assigned. Closed in the default model.
- mannose [endoplasmic reticulum] → mannose [cytosol]. MAR08919, no gene assigned.
- 1,2-diacylglycerol-LD-PE pool [endoplasmic reticulum] → 1,2-diacylglycerol-LD-PE pool [cytosol]. MAR09625, no gene assigned.
- sulfate [endoplasmic reticulum] → sulfate [cytosol]. MAR09626, no gene assigned. Closed in the default model.
- LacCer pool [endoplasmic reticulum] ⇌ LacCer pool [cytosol]. MAR09627, no gene assigned.
- LacCer pool [cytosol] ⇌ LacCer pool [extracellular]. MAR09640, no gene assigned.
- LacCer pool [cytosol] ⇌ LacCer pool [lysosome]. MAR08202, no gene assigned.
- LacCer pool [cytosol] ⇌ LacCer pool [Golgi apparatus]. MAR08145, no gene assigned.
- GSSG [endoplasmic reticulum] ⇌ GSSG [cytosol]. MAR09628, no gene assigned.
- ATP [cytosol] + GSSG [cytosol] + H2O [cytosol] → ADP [cytosol] + GSSG [extracellular] + H+ [cytosol] + Pi [cytosol]. Oxidized Glutathione Irreversible Active Transport (Rbc), no gene assigned. PMID 21749716.
- gpi_sig [endoplasmic reticulum] ⇌ gpi_sig [cytosol]. MAR09629, no gene assigned.
- gpi_sig [cytosol] ⇌ gpi_sig [extracellular]. MAR09635, no gene assigned.
- m3gacpail_prot heparan sulfate [endoplasmic reticulum] → m3gacpail_prot heparan sulfate [cytosol]. MAR09630, no gene assigned. Closed in the default model.
- m3gacpail_prot heparan sulfate [cytosol] → m3gacpail_prot heparan sulfate [extracellular]. MAR09658, no gene assigned. Closed in the default model.
- mem2emgacpail_prot heparan sulfate [endoplasmic reticulum] ⇌ mem2emgacpail_prot heparan sulfate [cytosol]. MAR09631, no gene assigned.
- mem2emgacpail_prot heparan sulfate [cytosol] ⇌ mem2emgacpail_prot heparan sulfate [extracellular]. MAR09663, no gene assigned.
- dem2emgacpail_prot heparan sulfate [endoplasmic reticulum] ⇌ dem2emgacpail_prot heparan sulfate [cytosol]. MAR09632, no gene assigned.
- dem2emgacpail_prot heparan sulfate [cytosol] ⇌ dem2emgacpail_prot heparan sulfate [extracellular]. MAR09654, no gene assigned.
- dgpi_prot heparan sulfate [endoplasmic reticulum] ⇌ dgpi_prot heparan sulfate [cytosol]. MAR09633, no gene assigned.
- dgpi_prot heparan sulfate [cytosol] ⇌ dgpi_prot heparan sulfate [extracellular]. MAR09653, no gene assigned.
- ethanolamine-phosphate [endoplasmic reticulum] → ethanolamine-phosphate [cytosol]. MAR09634, no gene assigned. Closed in the default model.
- ethanolamine-phosphate [extracellular] ⇌ ethanolamine-phosphate [cytosol]. Transport of Ethanolamine Phosphate, no gene assigned.
- deoxycholoyl-CoA [endoplasmic reticulum] → deoxycholoyl-CoA [cytosol]. MAR09716, no gene assigned. Closed in the default model.
- phosphatidate-LD-PC pool [endoplasmic reticulum] → phosphatidate-LD-PC pool [cytosol]. MAR09724, no gene assigned. Closed in the default model.
- glycophosphatidylinositol-(GPI)-anchored-protein-precursor [endoplasmic reticulum] ⇌ glycophosphatidylinositol-(GPI)-anchored-protein-precursor [cytosol]. MAR09732, no gene assigned.
- glycophosphatidylinositol-(GPI)-anchored-protein-precursor [cytosol] ⇌ glycophosphatidylinositol-(GPI)-anchored-protein-precursor [extracellular]. MAR09731, no gene assigned.
- 10-formyl-THF [cytosol] ⇌ 10-formyl-THF [mitochondria]. 10-Formyltetrahydrofolate Mitochondrial Transport via Diffusion, no gene assigned. PMID 11375437.
- 5-hydroxy-L-tryptophan [cytosol] + ATP [cytosol] + H2O [cytosol] → 5-hydroxy-L-tryptophan [extracellular] + ADP [cytosol] + H+ [cytosol] + Pi [cytosol]. 5-Hydroxy-L-Tryptophan Secretion via Secretory Vesicle (ATP Driven) (EC 1.13.11.52), encoded by SLC18A1 or SLC18A2. PMID 12827358, 15383652. Closed in the default model.
- provitamin D3 [endoplasmic reticulum] ⇌ provitamin D3 [cytosol]. Cholesterol Precursor Intracellular Transport, no gene assigned.
- ATP [cytosol] + H2O [cytosol] + provitamin D3 [cytosol] → ADP [cytosol] + H+ [cytosol] + Pi [cytosol] + provitamin D3 [extracellular]. Transport of Cholesta-5, 7-Dien-3Beta-Ol, Active Transport (EC 3.1.1.4), no gene assigned. Closed in the default model.
- provitamin D3 [cytosol] ⇌ provitamin D3 [extracellular]. Transport of Cholesta-5, 7-Dien-3Beta-Ol, Diffusion (EC 3.1.1.4), no gene assigned.
- acetyl-CoA [cytosol] ⇌ acetyl-CoA [endoplasmic reticulum]. Acetyl Coenzyme A Transport, encoded by SLC33A1.
- (7Z,10Z,13Z,16Z)-docosatetraenoyl-CoA [cytosol] ⇌ (7Z,10Z,13Z,16Z)-docosatetraenoyl-CoA [peroxisome]. Fatty Acid Intracellular Transport, no gene assigned.
- adrenaline [cytosol] + ATP [cytosol] + H2O [cytosol] → ADP [cytosol] + adrenaline [extracellular] + H+ [cytosol] + Pi [cytosol]. Adrenaline Secretion via Secretory Vesicle (ATP Driven), encoded by SLC18A1 or SLC18A2. PMID 12827358, 15383652. Closed in the default model.
- ATP [cytosol] + H2O [cytosol] → ADP [cytosol] + H+ [lysosome] + Pi [cytosol]. V-Type ATPase, H+ Transporting, Lysosomal (EC 3.6.3.14), encoded by ((ATP6V0A4 and ATP6V0E1 and ATP6V0B and ATP6V0D2 and ATP6V0C) or (ATP6V0E1 and ATP6V0B and ATP6V0D2 and ATP6V0A2 and ATP6V0C) or (ATP6V0A4 and ATP6V0E1 and ATP6V0B and ATP6V0D1 and ATP6V0C) or (ATP6V0A1 and ATP6V0E1 and ATP6V0B and ATP6V0D2 and ATP6V0C) or (ATP6V0A1 and ATP6V0E1 and ATP6V0B and ATP6V0D1 and ATP6V0C) or (TCIRG1 and ATP6V0E1 and ATP6V0B and ATP6V0D1 and ATP6V0C) or (ATP6V0E1 and ATP6V0B and ATP6V0D1 and ATP6V0A2 and ATP6V0C) or (TCIRG1 and ATP6V0E1 and ATP6V0B and ATP6V0D2 and ATP6V0C)) and ((ATP6V1H and ATP6V1D and ATP6V1A and ATP6V1F and ATP6V1G1 and ATP6V1B2 and ATP6V1C1 and ATP6V1E2) or (ATP6V1H and ATP6V1D and ATP6V1A and ATP6V1B1 and ATP6V1F and ATP6V1G1 and ATP6V1C1 and ATP6V1E2) or (ATP6V1H and ATP6V1D and ATP6V1A and ATP6V1F and ATP6V1G1 and ATP6V1C2 and ATP6V1B2 and ATP6V1E2) or (ATP6V1H and ATP6V1D and ATP6V1A and ATP6V1F and ATP6V1E1 and ATP6V1G1 and ATP6V1B2 and ATP6V1C1) or (ATP6V1H and ATP6V1D and ATP6V1A and ATP6V1B1 and ATP6V1F and ATP6V1E1 and ATP6V1G1 and ATP6V1C1) or (ATP6V1H and ATP6V1D and ATP6V1A and ATP6V1F and ATP6V1B2 and ATP6V1C1 and ATP6V1G2 and ATP6V1E2) or (ATP6V1H and ATP6V1D and ATP6V1A and ATP6V1F and ATP6V1C2 and ATP6V1B2 and ATP6V1G2 and ATP6V1E2) or (ATP6V1H and ATP6V1D and ATP6V1A and ATP6V1F and ATP6V1E1 and ATP6V1B2 and ATP6V1C1 and ATP6V1G2) or (ATP6V1H and ATP6V1D and ATP6V1A and ATP6V1B1 and ATP6V1F and ATP6V1E1 and ATP6V1G3 and ATP6V1C1) or (ATP6V1H and ATP6V1D and ATP6V1A and ATP6V1F and ATP6V1C2 and ATP6V1B2 and ATP6V1G3 and ATP6V1E2) or (ATP6V1H and ATP6V1D and ATP6V1A and ATP6V1B1 and ATP6V1F and ATP6V1E1 and ATP6V1C2 and ATP6V1G2) or (ATP6V1H and ATP6V1D and ATP6V1A and ATP6V1B1 and ATP6V1F and ATP6V1C2 and ATP6V1G2 and ATP6V1E2) or (ATP6V1H and ATP6V1D and ATP6V1A and ATP6V1B1 and ATP6V1F and ATP6V1E1 and ATP6V1C1 and ATP6V1G2) or (ATP6V1H and ATP6V1D and ATP6V1A and ATP6V1F and ATP6V1B2 and ATP6V1G3 and ATP6V1C1 and ATP6V1E2) or (ATP6V1H and ATP6V1D and ATP6V1A and ATP6V1F and ATP6V1E1 and ATP6V1B2 and ATP6V1G3 and ATP6V1C1) or (ATP6V1H and ATP6V1D and ATP6V1A and ATP6V1B1 and ATP6V1F and ATP6V1C1 and ATP6V1G2 and ATP6V1E2) or (ATP6V1H and ATP6V1D and ATP6V1A and ATP6V1B1 and ATP6V1F and ATP6V1G3 and ATP6V1C1 and ATP6V1E2) or (ATP6V1H and ATP6V1D and ATP6V1A and ATP6V1F and ATP6V1E1 and ATP6V1C2 and ATP6V1B2 and ATP6V1G3) or (ATP6V1H and ATP6V1D and ATP6V1A and ATP6V1F and ATP6V1E1 and ATP6V1C2 and ATP6V1B2 and ATP6V1G2) or (ATP6V1H and ATP6V1D and ATP6V1A and ATP6V1B1 and ATP6V1F and ATP6V1E1 and ATP6V1C2 and ATP6V1G3) or (ATP6V1H and ATP6V1D and ATP6V1A and ATP6V1B1 and ATP6V1F and ATP6V1C2 and ATP6V1G3 and ATP6V1E2) or (ATP6V1H and ATP6V1D and ATP6V1A and ATP6V1B1 and ATP6V1F and ATP6V1G1 and ATP6V1C2 and ATP6V1E2) or (ATP6V1H and ATP6V1D and ATP6V1A and ATP6V1B1 and ATP6V1F and ATP6V1E1 and ATP6V1G1 and ATP6V1C2) or (ATP6V1H and ATP6V1D and ATP6V1A and ATP6V1F and ATP6V1E1 and ATP6V1G1 and ATP6V1C2 and ATP6V1B2)). PMID 10224039, 12628346.
- benzoate [extracellular] ⇌ benzoate [cytosol]. Benzoate Transport (Diffusion) (EC 3.5.1.6), no gene assigned.
- benzoate [cytosol] ⇌ benzoate [endoplasmic reticulum]. Benzene Transporter, Endoplasmic Reticulum, no gene assigned.
- benzoate [cytosol] → benzoate [mitochondria]. Intracellular Transport of Benzoate, no gene assigned. Closed in the default model.
- CDP-diacylglycerol-LD-PI pool [cytosol] → CDP-diacylglycerol-LD-PI pool [mitochondria]. Intracellular Transport (EC 1.1.1.197), no gene assigned. Closed in the default model.
- (7Z,10Z,13Z,16Z,19Z)-docosapentaenoyl-CoA [cytosol] ⇌ (7Z,10Z,13Z,16Z,19Z)-docosapentaenoyl-CoA [peroxisome]. Fatty Acid Intracellular Transport, no gene assigned.
- ceramide-1P pool [cytosol] → ceramide-1P pool [extracellular]. Crmp Hs Transport (EC 2.7.7.15), no gene assigned. PMID 15585321. Closed in the default model.
- 4,8-dimethylnonanoylcarnitine [peroxisome] → 4,8-dimethylnonanoylcarnitine [mitochondria]. Carnitine Transport Peroxisome to Mitochondria, no gene assigned. PMID 12814641, 15464416. Closed in the default model.
- glycochenodeoxycholate [peroxisome] ⇌ glycochenodeoxycholate [cytosol]. Bile Acid Intracellular Transport (EC 1.14.19.1), no gene assigned.
- glycochenodeoxycholate [cytosol] + lepidimoide [cytosol] → glycochenodeoxycholate [extracellular] + lepidimoide [extracellular]. MAR01859, no gene assigned. Closed in the default model.
- glycochenodeoxycholate [extracellular] ⇌ glycochenodeoxycholate [cytosol]. Bile Acid Intracellular Transport (EC 1.14.19.1), no gene assigned.
- dihydrofolate [cytosol] → dihydrofolate [mitochondria]. Dihydrofolate Reversible Mitochondrial Transport (EC 2.8.2.2), no gene assigned. PMID 11375437. Closed in the default model.
- farnesyl-PP [peroxisome] → farnesyl-PP [cytosol]. Lipid, Flip-Flop Intracellular Transport (EC 6.3.2.17), no gene assigned. PMID 12840657. Closed in the default model.
- farnesyl-PP [cytosol] ⇌ farnesyl-PP [endoplasmic reticulum]. Transport of Farnesyl Diphosphate into the Endoplasmic Reticulum, no gene assigned.
- farnesyl-PP [peroxisome] ⇌ farnesyl-PP [endoplasmic reticulum]. Lipid, Flip-Flop Intracellular Transport (EC 6.3.2.17), no gene assigned. PMID 12121718, 12840657, 14713247.
- Ley Glycolipid [extracellular] → Ley Glycolipid [cytosol]. Blood Group Intracellular Transport, no gene assigned. Closed in the default model.
- Ley Glycolipid [Golgi apparatus] → Ley Glycolipid [cytosol]. Blood Group Intracellular Transport, no gene assigned. Closed in the default model.
- Leb Glycolipid [extracellular] ⇌ Leb Glycolipid [cytosol]. Blood Group Intracellular Transport, no gene assigned.
- Leb Glycolipid [Golgi apparatus] ⇌ Leb Glycolipid [cytosol]. Blood Group Intracellular Transport (EC 3.2.1.51), no gene assigned.
- Galactosyl Glucosyl Ceramide [cytosol] ⇌ Galactosyl Glucosyl Ceramide [Golgi apparatus]. Transport of Galactosyl Glucosyl Ceramide (EC 3.2.1.23), no gene assigned.
- Galactosyl Glucosyl Ceramide [cytosol] ⇌ Galactosyl Glucosyl Ceramide [lysosome]. Transport of Galactosyl Glucosyl Ceramide (EC 3.2.1.23), no gene assigned.
- glycocholate [peroxisome] → glycocholate [cytosol]. Bile Acid Intracellular Transport, no gene assigned. Closed in the default model.
- glycocholate [cytosol] + lepidimoide [cytosol] → glycocholate [extracellular] + lepidimoide [extracellular]. MAR01852, encoded by SLC10A1. PMID 15975683. Closed in the default model.
- glycocholate [extracellular] + HCO3- [cytosol] → glycocholate [cytosol] + HCO3- [extracellular]. MAR08879, encoded by SLCO1A2 or SLCO1B3 or SLCO1B1. Closed in the default model.
- glycocholate [extracellular] ⇌ glycocholate [cytosol]. Bile Acid Intracellular Transport (EC 2.4.1.88), no gene assigned.
- GDP [cytosol] ⇌ GDP [Golgi apparatus]. Transport of Guanosine-5'-Diphosphate (EC 2.1.2.10), no gene assigned.
- (S)-Glycerate [cytosol] → (S)-Glycerate [extracellular]. Secretion of L-Glycerate (EC 1.2.3.5), no gene assigned. PMID 9604805.
- (2E)-hexadecenoyl-CoA [cytosol] → (2E)-hexadecenoyl-CoA [peroxisome]. Transport of Trans-Hexadec-2-Enoyl Coenzyme A, no gene assigned. Closed in the default model.
- ATP [cytosol] + H2O [cytosol] + K+ [extracellular] → ADP [cytosol] + H+ [extracellular] + K+ [cytosol] + Pi [cytosol]. H+/K+ Gastric/Non-Gastric P-ATPase And ABC ATPase (EC 3.6.3.10), encoded by ATP4A and ATP4B. PMID 2160952, 7900835. Closed in the default model.
- HMG-CoA [cytosol] ⇌ HMG-CoA [peroxisome]. Hydroxymethylglutaryl Coenzyme A Reversible Peroxisomal Transport, no gene assigned. PMID 14713247.
- H+ [cytosol] → H+ [endoplasmic reticulum]. H Transporter, Endoplasmic Reticulum, no gene assigned. Closed in the default model.
- H+ [cytosol] → H+ [peroxisome]. H Transporter, Peroxisome, no gene assigned. Closed in the default model.
- lactose [Golgi apparatus] → lactose [extracellular]. Lactose Transport from Golgi to Extracellular (Via Vesicle) (EC 1.14.13.9), no gene assigned. Closed in the default model.
- ATP [cytosol] + H2O [cytosol] + lipoic acid [extracellular] + Na+ [extracellular] → ADP [cytosol] + H+ [cytosol] + lipoic acid [cytosol] + Na+ [cytosol] + Pi [cytosol]. Transport of Lipoate  via Sodium Symport, encoded by SLC5A6. PMID 10329687, 10334869, 12646417, 15561972, 9516450.
- 2-lysolecithin pool [extracellular] ⇌ 2-lysolecithin pool [cytosol]. Lysophosphatidylcholine Transport, no gene assigned. PMID 9430701.
- 1-acylglycerol-3P pool [extracellular] → 1-acylglycerol-3P pool [cytosol]. Monoacylglycerol 2 Transport (EC 1.2.1.5), no gene assigned. PMID 10344773. Closed in the default model.
- Na+ [extracellular] → Na+ [cytosol]. Sodium Transport (Uniport), encoded by SLC5A1 or SLC5A5 or SLC5A3. PMID 10893432, 11024018, 11034615, 12679487, 12748858, 1372904, 15546855, 2490366, 7537337, 7789985, 8063771, 8559252, 8806637, 9341168. Closed in the default model.
- Na+ [cytosol] + NH4+ [extracellular] → Na+ [extracellular] + NH4+ [cytosol]. Sodium/Ammonium Proton Antiporter, encoded by SLC9A3 or SLC9A1 or SLC9A2. PMID 10444453, 12845533, 2536298, 2581505, 7631746, 8199403, 8595899. Closed in the default model.
- H+ [extracellular] + NH4+ [cytosol] → H+ [cytosol] + NH4+ [extracellular]. Transport of Ammonium ion via Proton Antiport (EC 2.7.4.6), encoded by RHAG or RHBG. PMID 10444453, 11024028, 12920597, 1417776, 14966114, 15284342, 8595899. Closed in the default model.
- octanoyl-CoA [cytosol] ⇌ octanoyl-CoA [peroxisome]. Fatty Acid Intracellular Transport, no gene assigned.
- oxalate [peroxisome] → oxalate [cytosol]. Oxalate Transport Out of Peroxisome (EC 4.1.1.23), no gene assigned. PMID 15240345. Closed in the default model.
- phosphatidate-LD-TAG pool [cytosol] → phosphatidate-LD-TAG pool [nucleus]. Phosphatidate Transport, Nuclear, no gene assigned. Closed in the default model.
- ATP [cytosol] + H2O [cytosol] + PC-LD pool [mitochondria] → ADP [cytosol] + H+ [cytosol] + PC-LD pool [cytosol] + Pi [cytosol]. Phosphatidylcholine Flippase (EC 3.6.3.1), encoded by ATP10A. PMID 10856717, 11353404.
- ATP [cytosol] + H2O [cytosol] + PC-LD pool [cytosol] → ADP [cytosol] + H+ [cytosol] + PC-LD pool [extracellular] + Pi [cytosol]. MAR00476, encoded by ABCB4 or ABCA1. PMID 16858612. Closed in the default model.
- PC-LD pool [cytosol] ⇌ PC-LD pool [Golgi apparatus]. MAR00734, no gene assigned.
- PC-LD pool [cytosol] → PC-LD pool [extracellular]. Transport of Phosphatidylcholine, no gene assigned. Closed in the default model.
- PC-LD pool [cytosol] ⇌ PC-LD pool [nucleus]. Phosphatidylcholine Scramblase, no gene assigned.
- Phytanate [extracellular] ⇌ Phytanate [cytosol]. Fatty Acid Transport via Diffusion (EC 1.14.99.1), no gene assigned.
- Pi [endoplasmic reticulum] ⇌ Pi [cytosol]. Phosphate Transport, Endoplasmic Reticulum, encoded by SLC37A4. PMID 11879177.
- Pi [cytosol] ⇌ Pi [peroxisome]. Phosphate Transporter, Peroxisome (EC 2.4.1.198), no gene assigned.
- 2(S)-pristanal [peroxisome] ⇌ 2(S)-pristanal [cytosol]. Transport of Pristanal, Peroxisomal, no gene assigned.
- pristanic acid [peroxisome] ⇌ pristanic acid [cytosol]. Transport of Pristanic Acid, Peroxisomal (EC 1.13.11.27), no gene assigned.
- ATP [cytosol] + H2O [cytosol] + pristanic acid [cytosol] → ADP [cytosol] + H+ [cytosol] + Pi [cytosol] + pristanic acid [extracellular]. Transport (ATP-Dependent) into Extracellular Space, no gene assigned. PMID 9831619, 5555776, 23104810.
- retinyl-ester [cytosol] → retinyl-ester [extracellular]. Fatty Acid Retinol Efflux, no gene assigned. PMID 1503811.
- Fatty Acid 9-Cis-Retinol [cytosol] → Fatty Acid 9-Cis-Retinol [extracellular]. Fatty Acid Retinol Efflux (9-Cis), no gene assigned. PMID 1503811. Closed in the default model.
- Protein-Linked Serine Or Threonine Residue (O-Glycosylation Site) [Golgi apparatus] ⇌ Protein-Linked Serine Or Threonine Residue (O-Glycosylation Site) [lysosome]. Ser/Thr Transport (from Golgi to Lysosome), no gene assigned. PMID 10811962, 11161786.
- taurocholate [peroxisome] → taurocholate [cytosol]. Bile Acid Intracellular Transport (EC 3.2.1.26), no gene assigned. Closed in the default model.
- taurochenodeoxycholate [peroxisome] → taurochenodeoxycholate [cytosol]. Bile Acid Intracellular Transport, no gene assigned. Closed in the default model.
- 2 H2O [mitochondria] + thiamin-PP [cytosol] → 2 H2O [cytosol] + thiamin-PP [mitochondria]. Thiamine Diphosphate Transport in via Anion Antiport, Mitochondria, no gene assigned. PMID 12014993.
- 3 H2O [extracellular] + thiamin-PPP [cytosol] → 3 H2O [cytosol] + thiamin-PPP [extracellular]. Thiamine Triphosphate Transport in via Anion Antiport, encoded by SLC19A1. PMID 10542220, 14770311.
- (5Z,8Z,11Z,14Z,17Z)-eicosapentaenoyl-CoA [cytosol] ⇌ (5Z,8Z,11Z,14Z,17Z)-eicosapentaenoyl-CoA [peroxisome]. Fatty Acid Intracellular Transport, no gene assigned.
- 26-hydroxycholesterol [endoplasmic reticulum] → 26-hydroxycholesterol [mitochondria]. 27 Hydroxy Cholesterol Transport, no gene assigned. Closed in the default model.
- 26-hydroxycholesterol [mitochondria] ⇌ 26-hydroxycholesterol [cytosol]. Transport of 26-Hydroxycholesterol, Intracellular, no gene assigned.
- 26-hydroxycholesterol [cytosol] → 26-hydroxycholesterol [extracellular]. Transport of 26-Hydroxycholesterol, Extracellular Space, within Lipoproteins, no gene assigned. PMID 10998465.
- cholest-5-ene-3beta,7alpha,24(S)-triol [endoplasmic reticulum] ⇌ cholest-5-ene-3beta,7alpha,24(S)-triol [cytosol]. 24 Trihydroxy Cholesterol Transport (EC 6.2.1.7), no gene assigned.
- cholest-5-ene-3beta,7alpha,24(S)-triol [cytosol] → cholest-5-ene-3beta,7alpha,24(S)-triol [extracellular]. 24 Trihydroxy Cholesterol Transport (EC 6.2.1.7), no gene assigned. Closed in the default model.
- cholest-5-ene-3beta,7alpha,25-triol [endoplasmic reticulum] ⇌ cholest-5-ene-3beta,7alpha,25-triol [cytosol]. 25 Trihydroxy Cholesterol Transport (EC 6.2.1.7), no gene assigned.
- cholest-5-ene-3beta,7alpha,25-triol [cytosol] ⇌ cholest-5-ene-3beta,7alpha,25-triol [extracellular]. 25 Trihydroxy Cholesterol Transport (EC 6.2.1.7), no gene assigned.
- cholest-5-ene-3beta,7alpha,27-triol [endoplasmic reticulum] ⇌ cholest-5-ene-3beta,7alpha,27-triol [cytosol]. 27 Trihydroxy Cholesterol Transport, no gene assigned.
- cholest-5-ene-3beta,7alpha,27-triol [cytosol] → cholest-5-ene-3beta,7alpha,27-triol [extracellular]. 27 Trihydroxy Cholesterol Transport, no gene assigned. Closed in the default model.
- arachidonate [lysosome] → arachidonate [endoplasmic reticulum]. Transport Reaction, no gene assigned. PMID 11023036, 12739169, 12856180, 12883891, 1554704, 18021224, 4553030, 793184, 8725559, 8781017.
- palmitate [lysosome] → palmitate [endoplasmic reticulum]. Transport Reaction, no gene assigned. PMID 11023036, 12739169, 12856180, 12883891, 1554704, 18021224, 4553030, 793184, 8725559, 8781017. Closed in the default model.
- stearidonic acid [lysosome] → stearidonic acid [endoplasmic reticulum]. Solute Carrier Family 27 (Fatty Acid Transporter), Member 5 Tcdb:4.C.1.1.5 Tcdb:4.C.1.1.8, encoded by SLC27A5. PMID 11023036, 12739169, 12856180, 12883891, 1554704, 18021224, 4553030, 793184, 8725559, 8781017.
- linoleate [lysosome] → linoleate [endoplasmic reticulum]. Vesicular Transport, no gene assigned. PMID 11023036, 12739169, 12856180, 12883891, 1554704, 18021224, 4553030, 793184, 8725559, 8781017. Closed in the default model.
- choloyl-CoA [endoplasmic reticulum] ⇌ choloyl-CoA [cytosol]. Postulated Transport Reaction, no gene assigned. PMID 10884298, 6469982.
- choloyl-CoA [cytosol] ⇌ choloyl-CoA [peroxisome]. MAR01656, no gene assigned. PMID 10884298, 6469982.
- choloyl-CoA [cytosol] + H+ [inner mitochondria] → choloyl-CoA [mitochondria] + H+ [mitochondria]. MAR07758, encoded by DBI.
- 25(R)DHCA-CoA [endoplasmic reticulum] + ATP [endoplasmic reticulum] + H2O [endoplasmic reticulum] → 25(R)DHCA-CoA [peroxisome] + ADP [endoplasmic reticulum] + H+ [endoplasmic reticulum] + Pi [endoplasmic reticulum]. Postulated Transport Reaction, no gene assigned. PMID 12543708, 17034878. Closed in the default model.
- ATP [peroxisome] + H2O [peroxisome] + taurocholate [peroxisome] → ADP [peroxisome] + H+ [peroxisome] + Pi [peroxisome] + taurocholate [extracellular]. Vesicular Transport, no gene assigned. PMID 12663868, 14716480, 15209530, 15297262, 1599411, 17416343, 9068608. Closed in the default model.
- ATP [peroxisome] + H2O [peroxisome] + taurochenodeoxycholate [peroxisome] → ADP [peroxisome] + H+ [peroxisome] + Pi [peroxisome] + taurochenodeoxycholate [extracellular]. Vesicular Transport, no gene assigned. PMID 15297262, 17416343. Closed in the default model.
- gamma-linolenate [lysosome] → gamma-linolenate [endoplasmic reticulum]. Vesicular Transport (EC 3.1.1.13), no gene assigned. PMID 11023036, 12739169, 12856180, 12883891, 1554704, 18021224, 4553030, 793184, 8725559, 8781017. Closed in the default model.
- oleate [lysosome] → oleate [endoplasmic reticulum]. Vesicular Transport (EC 3.1.1.13), no gene assigned. PMID 11023036, 12739169, 12856180, 12883891, 1554704, 18021224, 4553030, 793184, 8725559, 8781017. Closed in the default model.
- palmitolate [lysosome] → palmitolate [endoplasmic reticulum]. Vesicular Transport (EC 3.1.1.13), no gene assigned. PMID 11023036, 12739169, 12856180, 12883891, 1554704, 18021224, 4553030, 793184, 8725559, 8781017. Closed in the default model.
- linolenate [lysosome] → linolenate [endoplasmic reticulum]. Vesicular Transport, no gene assigned. PMID 11023036, 12739169, 12856180, 12883891, 1554704, 18021224, 4553030, 793184, 8725559, 8781017. Closed in the default model.
- dihomo-gamma-linolenate [lysosome] → dihomo-gamma-linolenate [endoplasmic reticulum]. Vesicular Transport, no gene assigned. PMID 11023036, 12739169, 12856180, 12883891, 1554704, 18021224, 4553030, 793184, 8725559, 8781017.
- formaldehyde [extracellular] ⇌ formaldehyde [cytosol]. Free Diffusion (EC 4.2.1.1), no gene assigned. PMID 10938543, 11493685, 12713833, 12747791, 14640555, 17259996, 17504134, 17826101, 7011879, 7672338.
- formaldehyde [cytosol] → formaldehyde [mitochondria]. MAR08532, no gene assigned. Closed in the default model.
- formaldehyde [cytosol] → formaldehyde [peroxisome]. MAR03867, no gene assigned. Closed in the default model.
- formaldehyde [cytosol] → formaldehyde [lysosome]. MAR08531, no gene assigned. Closed in the default model.
- Pi [cytosol] → Pi [extracellular]. Facilitated Diffusion (EC 4.2.1.1), no gene assigned. PMID 10938543, 11493685, 12713833, 12747791, 14640555, 17259996, 17504134, 17826101, 7011879, 7672338. Closed in the default model.
- palmitoleoyl-CoA [cytosol] → palmitoleoyl-CoA [mitochondria]. Postulated Transport Reaction (EC 2.3.1.86), no gene assigned. Closed in the default model.
- gamma-linolenoyl-CoA [cytosol] ⇌ gamma-linolenoyl-CoA [endoplasmic reticulum]. Utilized Transport, no gene assigned. PMID 10049700, 10574970, 11389679, 11557028, 11564694, 12824232, 12930836, 14574404, 16288981, 911815.
- dihomo-gamma-linolenoyl-CoA [cytosol] ⇌ dihomo-gamma-linolenoyl-CoA [endoplasmic reticulum]. Utilized Transport, no gene assigned. PMID 10049700, 10574970, 11389679, 11557028, 11564694, 12824232, 12930836, 14574404, 16288981, 911815.
- 1.5 Na+ [extracellular] + Pi [extracellular] ⇌ 1.5 Na+ [cytosol] + Pi [cytosol]. Phosphate Transport In/Out via Na+ Symporter, encoded by SLC20A1 or SLC20A2. PMID 12759754.
- O-acetylcarnitine [peroxisome] ⇌ O-acetylcarnitine [cytosol]. Transport of Acetylcarnitine from Peroxisomes to Cytosol, encoded by SLC25A20. PMID 11257506.
- O-acetylcarnitine [cytosol] ⇌ O-acetylcarnitine [mitochondria]. O-Acetylcarnintine Transport into Mitochondria via Diffusion (EC 3.1.3.2), encoded by SLC25A20. PMID 14598172, 977593.
- Na+ [cytosol] + O-acetylcarnitine [cytosol] ⇌ Na+ [extracellular] + O-acetylcarnitine [extracellular]. Transport of O-Acetylcarnitine, encoded by SLC22A5.
- O-acetylcarnitine [extracellular] → O-acetylcarnitine [cytosol]. Transport of Acetyl Carnitine, no gene assigned. Closed in the default model.
- 4,8-dimethylnonanoylcarnitine [peroxisome] ⇌ 4,8-dimethylnonanoylcarnitine [cytosol]. Transport of Dimethylnonanoylcarnitine from Peroxisomes to Cytosol, encoded by SLC25A20.
- (4Z,7Z,10Z,13Z,16Z)-docosapentaenoyl-CoA [cytosol] + ATP [cytosol] + H2O [cytosol] → (4Z,7Z,10Z,13Z,16Z)-docosapentaenoyl-CoA [peroxisome] + ADP [cytosol] + H+ [cytosol] + Pi [cytosol]. Transport of Docosapentenoylcoa into Peroxisomes., encoded by ABCD1 and ABCD2. PMID 18854420.
- ATP [cytosol] + H2O [cytosol] + 13-Docosenoyl Coenzyme A [cytosol] → ADP [cytosol] + H+ [cytosol] + Pi [cytosol] + 13-Docosenoyl Coenzyme A [peroxisome]. Transport of 13-Docosenoylcoa into Peroxisomes, encoded by ABCD1 and ABCD2. PMID 18854420.
- ATP [cytosol] + docosanoyl-CoA [cytosol] + H2O [cytosol] → ADP [cytosol] + docosanoyl-CoA [peroxisome] + H+ [cytosol] + Pi [cytosol]. Transport of Behenoylcoa into Peroxisomes, encoded by ABCD1 and ABCD2. PMID 18854420.
- (15Z)-tetracosenoyl-CoA [cytosol] + ATP [cytosol] + H2O [cytosol] → (15Z)-tetracosenoyl-CoA [peroxisome] + ADP [cytosol] + H+ [cytosol] + Pi [cytosol]. Transport of Nervonylcoa into Peroxisomes, encoded by ABCD1 and ABCD2. PMID 18854420.
- ATP [cytosol] + H2O [cytosol] + phytanoyl-CoA [cytosol] → ADP [cytosol] + H+ [cytosol] + phytanoyl-CoA [peroxisome] + Pi [cytosol]. Transport of Phytanoylcoa from Cytosol to Peroxisomes., encoded by ABCD3. PMID 11356164.
- (6Z,9Z,12Z,15Z)-octadecatetraenoyl-CoA [cytosol] + ATP [cytosol] + H2O [cytosol] → ADP [cytosol] + H+ [cytosol] + Pi [cytosol] + (6Z,9Z,12Z,15Z)-octadecatetraenoyl-CoA [peroxisome]. Transport of Stearidonylcoa into Peroxisomes., encoded by ABCD1.
- H+ [extracellular] + D-alanyl-D-alanine [extracellular] → H+ [cytosol] + D-alanyl-D-alanine [cytosol]. Transport of Alanylalanine by the Apical Pept1 Amino Acid Transporters, encoded by SLC15A1. PMID 7858848, 14965252, 14977407, 10330047. Closed in the default model.
- H+ [extracellular] + carnosine [extracellular] → carnosine [cytosol] + H+ [cytosol]. Transport of L-Carnosine by the Apical Pept1 Amino Acid Transporters, encoded by SLC15A1. PMID 7858848, 14965252, 14977407, 10330047. Closed in the default model.
- carnosine [extracellular] ⇌ carnosine [cytosol]. Transport of Carnosine, no gene assigned.
- Glycyl-Glycine [extracellular] → Glycyl-Glycine [cytosol]. Transport of Glycyl-Glycine by the Apical Pept1 Amino Acid Transporters, encoded by SLC15A1. PMID 7858848, 14965252, 14977407, 10330047. Closed in the default model.
- H2O + Glycyl-Glycine → 2 glycine in the cytosol. Hydrolysis of Glycylycine for Uptake, encoded by CNDP2 or CNDP1. PMID 6993048, 4652039, 4919261, 20178671, 12473676. Closed in the default model.
- H+ [extracellular] + Glycyl-Phenylalanine [extracellular] → H+ [cytosol] + Glycyl-Phenylalanine [cytosol]. Transport of Glycylphenylalanine by the Apical Pept1 Amino Acid Transporters, encoded by SLC15A1. PMID 7858848, 14965252, 14977407, 10330047. Closed in the default model.
- H+ [extracellular] + Glycylsarcosine [extracellular] → H+ [cytosol] + Glycylsarcosine [cytosol]. Transport of Glycylsarcosine by the Apical Pept1 Amino Acid Transporters, encoded by SLC15A1. PMID 7858848, 14965252, 14977407, 10330047.
- H+ [lysosome] + histidine [lysosome] → H+ [cytosol] + histidine [cytosol]. Transport of L-Histidine by Hpt3 Or Hpt4 Peptide Transporters, encoded by SLC15A3 or SLC15A4. PMID 16289537, 12905028, 17681807.
- H+ [extracellular] + Leucyl-Glycine [extracellular] → H+ [cytosol] + Leucyl-Glycine [cytosol]. Transport of Leucylglycine by the Apical Pept1 Amino Acid Transporters, encoded by SLC15A1. PMID 7858848, 14965252, 14977407, 10330047. Closed in the default model.
- H2O + Leucyl-Glycine → glycine + leucine in the cytosol. Hydrolysis of Leucylglycine, no gene assigned. Closed in the default model.
- alpha-tocopherol [cytosol] + ATP [cytosol] + H2O [cytosol] → ADP [cytosol] + alpha-tocopherol [extracellular] + H+ [cytosol] + Pi [cytosol]. Efflux of Alpha-Tocopherol into the Lyphatics in Chylomicrons, encoded by ABCA1. PMID 15213020, 17320165.
- D-3-amino-isobutanoate [cytosol] ⇌ D-3-amino-isobutanoate [mitochondria]. Transport of 3Aib_D into Mitochondria, no gene assigned.
- SAH [mitochondria] ⇌ SAH [cytosol]. Diffusion of S-Adenosyl-L-Homocysteine, no gene assigned. PMID 8283303.
- ubiquinone [extracellular] ⇌ ubiquinone [cytosol]. Transport of Q10, no gene assigned.
- dATP [cytosol] → dATP [mitochondria]. Transport of dATP into Mitochondria, no gene assigned. PMID 16816105, 17403938. Closed in the default model.
- dCTP [cytosol] → dCTP [mitochondria]. Transport of dCTP into Mitochondria, no gene assigned. PMID 16816105, 17403938. Closed in the default model.
- dGTP [cytosol] → dGTP [mitochondria]. Transport of dGTP into Mitochondria, no gene assigned. PMID 16816105, 17403938. Closed in the default model.
- DHAP [mitochondria] → DHAP [cytosol]. Transport of Dihydroxyacetone Phosphate into Cytosol, no gene assigned.
- DHAP [cytosol] ⇌ DHAP [peroxisome]. MAR04393, no gene assigned. PMID 17045662.
- dTTP [cytosol] → dTTP [mitochondria]. Transport of dTTP into Mitochondria, no gene assigned. PMID 16816105, 17403938. Closed in the default model.
- H2O + FMN → Pi + riboflavin in the extracellular. Acid Phosphatase (FMN), Extracellular, encoded by ACP1 or ALPI. Closed in the default model.